Biosynthesis of secondary metabolites - Mesoplasma melaleucae
KEGG pathway eml01110
Organism: Mesoplasma melaleucae (Prokaryotes > Bacteria > Mycoplasmatota > Mesoplasma)
Derived from the reference map by orthology, which does not show that the pathway is active here.
Only part of this genome's gene assignments is listed here.
Class: Pathway map

## Reactions
Glycine <=> L-Serine. 5,10-Methylenetetrahydrofolate + Glycine + H2O <=> Tetrahydrofolate + L-Serine (R00945, EC 2.1.2.1). Catalysed by glycine hydroxymethyltransferase: glyA (EMELA_v1c01300).
Glycine <=> Ammonia. Glycine + Tetrahydrofolate + NAD+ <=> 5,10-Methylenetetrahydrofolate + Ammonia + CO2 + NADH + H+ (R01221, EC 1.4.1.27). Catalysed by dihydrolipoyl dehydrogenase: pdhD (EMELA_v1c00570).
5-Amino-6-(5'-phospho-D-ribitylamino)uracil <=> 5-Amino-6-(1-D-ribitylamino)uracil. 5-Amino-6-(5'-phospho-D-ribitylamino)uracil + H2O <=> 5-Amino-6-(1-D-ribitylamino)uracil + Orthophosphate (R07280, EC 3.1.3.104). Catalysed by 5-amino-6-(5-phospho-D-ribitylamino)uracil phosphatase: had (EMELA_v1c07150), yitU (EMELA_v1c08320).
Riboflavin <=> FMN. ATP + Riboflavin <=> ADP + FMN (R00549, EC 2.7.1.26). Catalysed by riboflavin kinase / FMN adenylyltransferase: ribC (EMELA_v1c03990), ribC_ribF (EMELA_v1c04780).
FMN <=> FAD. ATP + FMN <=> Diphosphate + FAD (R00161, EC 2.7.7.2). Catalysed by riboflavin kinase / FMN adenylyltransferase: ribC, ribC_ribF.
L-Methionine <=> S-Adenosyl-L-methionine. Orthophosphate + Diphosphate + S-Adenosyl-L-methionine <=> ATP + L-Methionine + H2O (R00177, EC 2.5.1.6). Catalysed by S-adenosylmethionine synthetase: metK (EMELA_v1c02840).
Pyruvate <=> Phosphoenolpyruvate. ATP + Pyruvate <=> ADP + Phosphoenolpyruvate (R00200, EC 2.7.1.40). Catalysed by pyruvate kinase: pyk (EMELA_v1c02020).
Pyruvate <=> Acetyl-CoA. Pyruvate + CoA + NAD+ <=> Acetyl-CoA + CO2 + NADH + H+ (R00209, EC 1.2.1.104). Catalysed by pyruvate dehydrogenase E1 component subunit alpha: pdhA (EMELA_v1c00540); pyruvate dehydrogenase E1 component subunit beta: pdhB (EMELA_v1c00550); dihydrolipoyl dehydrogenase: pdhD; pyruvate dehydrogenase E2 component (dihydrolipoyllysine-residue acetyltransferase): pdhC (EMELA_v1c00560).
2-Oxoglutarate <=> Succinyl-CoA. 2-Oxoglutarate + CoA + NAD+ <=> Succinyl-CoA + CO2 + NADH + H+ (R08549, EC 1.2.1.105). Catalysed by dihydrolipoyl dehydrogenase: pdhD.
3-Phospho-D-glycerate <=> 3-Phospho-D-glyceroyl phosphate. ATP + 3-Phospho-D-glycerate <=> ADP + 3-Phospho-D-glyceroyl phosphate (R01512, EC 2.7.2.3). Catalysed by phosphoglycerate kinase: pgk (EMELA_v1c07810).
2-Phospho-D-glycerate <=> Phosphoenolpyruvate. 2-Phospho-D-glycerate <=> Phosphoenolpyruvate + H2O (R00658, EC 4.2.1.11). Catalysed by enolase 1/2/3: eno (EMELA_v1c06620).
2-Phospho-D-glycerate <=> 3-Phospho-D-glycerate (R01518, EC 5.4.2.12). Catalysed by 2,3-bisphosphoglycerate-independent phosphoglycerate mutase: gpm (EMELA_v1c07020).
L-Proline <=> (S)-1-Pyrroline-5-carboxylate. L-Proline + NAD+ <=> (S)-1-Pyrroline-5-carboxylate + NADH + H+ (R01248, EC 1.5.1.2). Catalysed by pyrroline-5-carboxylate reductase: proC (EMELA_v1c00600).
L-Proline <=> (S)-1-Pyrroline-5-carboxylate. L-Proline + NADP+ <=> (S)-1-Pyrroline-5-carboxylate + NADPH + H+ (R01251, EC 1.5.1.2). Catalysed by pyrroline-5-carboxylate reductase: proC.
Phosphatidate <=> CDP-diacylglycerol. CTP + Phosphatidate <=> Diphosphate + CDP-diacylglycerol (R01799, EC 2.7.7.41). Catalysed by phosphatidate cytidylyltransferase: cdsA (EMELA_v1c04020).
Phosphatidate <=> 1-Acyl-sn-glycerol 3-phosphate. Phosphatidate + CoA <=> 1-Acyl-sn-glycerol 3-phosphate + Acyl-CoA (R02241, EC 2.3.1.51). Catalysed by 1-acyl-sn-glycerol-3-phosphate acyltransferase: plsC (EMELA_v1c05320).
sn-Glycerol 3-phosphate <=> Glycerone phosphate. sn-Glycerol 3-phosphate + NAD+ <=> Glycerone phosphate + NADH + H+ (R00842, EC 1.1.1.94). Catalysed by glycerol-3-phosphate dehydrogenase (NAD(P)+): gpsA (EMELA_v1c03230).
sn-Glycerol 3-phosphate <=> Glycerone phosphate. sn-Glycerol 3-phosphate + NADP+ <=> Glycerone phosphate + NADPH + H+ (R00844, EC 1.1.1.94). Catalysed by glycerol-3-phosphate dehydrogenase (NAD(P)+): gpsA.
sn-Glycerol 3-phosphate <=> 1-Acyl-sn-glycerol 3-phosphate. Acyl phosphate + sn-Glycerol 3-phosphate <=> 1-Acyl-sn-glycerol 3-phosphate + Orthophosphate (R12241, EC 2.3.1.275). Catalysed by acyl phosphate:glycerol-3-phosphate acyltransferase: plsY (EMELA_v1c04810).
D-Ribulose 5-phosphate <=> D-Xylulose 5-phosphate (R01529, EC 5.1.3.1). Catalysed by ribulose-phosphate 3-epimerase: rpe (EMELA_v1c03010).
D-Fructose 6-phosphate <=> D-Fructose 1,6-bisphosphate. ATP + D-Fructose 6-phosphate <=> ADP + D-Fructose 1,6-bisphosphate (R00756, EC 2.7.1.11). Catalysed by 6-phosphofructokinase 1: pfkA (EMELA_v1c02010).
D-Fructose 1,6-bisphosphate <=> Glycerone phosphate + D-Glyceraldehyde 3-phosphate (R01068, EC 4.1.2.13). Catalysed by fructose-bisphosphate aldolase, class II: fbaA (EMELA_v1c08640).
D-Glyceraldehyde 3-phosphate <=> Glycerone phosphate (R01015, EC 5.3.1.1). Catalysed by triosephosphate isomerase (TIM): tpiA (EMELA_v1c07040).
D-Glyceraldehyde 3-phosphate <=> 3-Phospho-D-glyceroyl phosphate. D-Glyceraldehyde 3-phosphate + Orthophosphate + NAD+ <=> 3-Phospho-D-glyceroyl phosphate + NADH + H+ (R01061, EC 1.2.1.12). Catalysed by glyceraldehyde 3-phosphate dehydrogenase (phosphorylating): gap (EMELA_v1c07820).
D-Glyceraldehyde 3-phosphate + D-Fructose 6-phosphate <=> D-Erythrose 4-phosphate + D-Xylulose 5-phosphate. D-Fructose 6-phosphate + D-Glyceraldehyde 3-phosphate <=> D-Erythrose 4-phosphate + D-Xylulose 5-phosphate (R01067, EC 2.2.1.1). Catalysed by transketolase: tkt (EMELA_v1c04890).
D-Glyceraldehyde 3-phosphate + Sedoheptulose 7-phosphate <=> D-Xylulose 5-phosphate + D-Ribose 5-phosphate. Sedoheptulose 7-phosphate + D-Glyceraldehyde 3-phosphate <=> D-Ribose 5-phosphate + D-Xylulose 5-phosphate (R01641, EC 2.2.1.1). Catalysed by transketolase: tkt.
D-Ribose 5-phosphate <=> 5-Phospho-alpha-D-ribose 1-diphosphate. ATP + D-Ribose 5-phosphate <=> AMP + 5-Phospho-alpha-D-ribose 1-diphosphate (R01049, EC 2.7.6.1). Catalysed by ribose-phosphate pyrophosphokinase: prsA (EMELA_v1c01000).
D-Ribose 5-phosphate <=> D-Ribulose 5-phosphate (R01056, EC 5.3.1.6). Catalysed by ribose 5-phosphate isomerase B: rpiB (EMELA_v1c01290).
2-Oxoadipate <=> Glutaryl-CoA. 2-Oxoadipate + CoA + NAD+ <=> Glutaryl-CoA + CO2 + NADH + H+ (R01933, EC 1.2.1.-). Catalysed by dihydrolipoyl dehydrogenase: pdhD.
D-Glucose 1-phosphate <=> alpha-D-Glucose 6-phosphate (R00959, EC 5.4.2.2). Catalysed by phosphoglucomutase: manB (EMELA_v1c01460).
alpha-D-Glucose 6-phosphate <=> beta-D-Glucose 6-phosphate (R02739, EC 5.3.1.9). Catalysed by glucose-6-phosphate isomerase: pgi (EMELA_v1c02730).
alpha-D-Glucose 6-phosphate <=> beta-D-Fructose 6-phosphate (R02740, EC 5.3.1.9). Catalysed by glucose-6-phosphate isomerase: pgi.
alpha-D-Glucose 6-phosphate <=> D-Fructose 6-phosphate (R13199, EC 5.3.1.9). Catalysed by glucose-6-phosphate isomerase: pgi.
D-Glucose 1-phosphate <=> D-Glucose 6-phosphate (R08639, EC 5.4.2.2). Catalysed by phosphoglucomutase: manB.
D-Glucose 6-phosphate <=> D-Fructose 6-phosphate (R00771, EC 5.3.1.9). Catalysed by glucose-6-phosphate isomerase: pgi.
Aminofructose 6-phosphate <=> Iminoerythrose 4-phosphate. Aminofructose 6-phosphate + D-Ribose 5-phosphate <=> Iminoerythrose 4-phosphate + Sedoheptulose 7-phosphate (R06590, EC 2.2.1.1). Catalysed by transketolase: tkt.
AMP <=> ADP. ATP + AMP <=> 2 ADP (R00127, EC 2.7.4.3). Catalysed by adenylate kinase: adk (EMELA_v1c01700).
Xanthosine 5'-phosphate <=> Xanthine. Xanthosine 5'-phosphate + Diphosphate <=> Xanthine + 5-Phospho-alpha-D-ribose 1-diphosphate (R02142, EC 2.4.2.8). Catalysed by hypoxanthine phosphoribosyltransferase: hprT (EMELA_v1c06530).
Xanthosine <=> Xanthine. Xanthosine + Orthophosphate <=> Xanthine + alpha-D-Ribose 1-phosphate (R02297, EC 2.4.2.1). Catalysed by purine-nucleoside phosphorylase: deoD (EMELA_v1c08830).
(S)-Lactate <=> Pyruvate. (S)-Lactate + NAD+ <=> Pyruvate + NADH + H+ (R00703, EC 1.1.1.27). Catalysed by L-lactate dehydrogenase: ldh (EMELA_v1c08170).
Apo-[acyl-carrier protein] <=> Acyl-carrier protein. CoA + Apo-[acyl-carrier protein] <=> Adenosine 3',5'-bisphosphate + Acyl-carrier protein (R01625, EC 2.7.8.7). Catalysed by holo-[acyl-carrier protein] synthase: acpS (EMELA_v1c05340).
1-(5'-Phosphoribosyl)-5-amino-4-(N-succinocarboxamide)-imidazole <=> 1-(5'-Phosphoribosyl)-5-amino-4-imidazolecarboxamide. 1-(5'-Phosphoribosyl)-5-amino-4-(N-succinocarboxamide)-imidazole <=> Fumarate + 1-(5'-Phosphoribosyl)-5-amino-4-imidazolecarboxamide (R04559, EC 4.3.2.2). Catalysed by adenylosuccinate lyase: purB (EMELA_v1c00990).
Enzyme N6-(dihydrolipoyl)lysine + NAD+ <=> Enzyme N6-(lipoyl)lysine + NADH + H+ (R07618, EC 1.8.1.4). Catalysed by dihydrolipoyl dehydrogenase: pdhD.

## Other genes on the map
plsX (EMELA_v1c02940): phosphate acyltransferase [K03621; EC 2.3.1.274]
